leucinebiosynthesis in an organism or community that the file does not name
Subsystem of PlantCoreMetabolism v2.0.0 (ljs1002/A-role-for-fermentation-in-aerobic-conditions-as-revealed-by-computational-analysis), a genome-scale metabolic model of an organism or community that the file does not name. It holds 7 reactions.

reaction | equation | compartment | EC | gene rule | PMID
2_ISOPROPYLMALATESYN_RXN_p: 2-ISOPROPYLMALATESYN-RXN:NIL | 2-KETO-ISOVALERATE + H2O + ACETYL-COA => H+ + 3-CARBOXY-3-HYDROXY-ISOCAPROATE + CO-A | plastid | 2.3.3.13 | - | -
3_ISOPROPYLMALISOM_RXN_p: 3-ISOPROPYLMALISOM-RXN:NIL | 3-CARBOXY-3-HYDROXY-ISOCAPROATE => CPD-9451 + H2O | plastid | 4.2.1.33 | - | -
RXN_8991_p: RXN-8991:NIL | H2O + CPD-9451 => 2-D-THREO-HYDROXY-3-CARBOXY-ISOCAPROATE | plastid | 4.2.1.33 | - | -
3_ISOPROPYLMALDEHYDROG_RXN_p: 3-ISOPROPYLMALDEHYDROG-RXN:3-isopropylmalate dehydrogenase | 2-D-THREO-HYDROXY-3-CARBOXY-ISOCAPROATE + NAD => NADH + CPD-7100 + H+ | plastid | 1.1.1.85 | - | -
RXN_7800_p: RXN-7800:NIL | CPD-7100 + H+ => CARBON-DIOXIDE + 2K-4CH3-PENTANOATE | plastid | - | - | -
BRANCHED_CHAINAMINOTRANSFERLEU_RXN_p: BRANCHED-CHAINAMINOTRANSFERLEU-RXN:Branched-chain amino acid aminotransferase | L-Leucine + 2-KETOGLUTARATE <=> 2K-4CH3-PENTANOATE + L-Glutamate | plastid | 2.6.1.42 | - | -
BRANCHED_CHAINAMINOTRANSFERLEU_RXN_m: BRANCHED-CHAINAMINOTRANSFERLEU-RXN:Branched-chain amino acid aminotransferase | 2-KETOGLUTARATE + L-Leucine <=> L-Glutamate + 2K-4CH3-PENTANOATE | mitochondrion | 2.6.1.42 | - | -